Ectocarpus_Saccharina_orthofinder (natJimenez/eukaryo_methods), a genome-scale metabolic model of an organism or community that the file does not name: subsystems with one or two reactions (part 3 of 8)

vancomycin resistance I
- pyruvate + NADH + H+ → (R)-lactate + NAD+ in the cytosol. D-lactate dehydrogenase, encoded by (CBJ30257.1) or (CBJ48765.1).

catecholamine biosynthesis
- H+ + L-dopa → CO2 + dopamine in the cytosol. dopa decarboxylase, encoded by CBN75443.1.
- L-ascorbate + oxygen + H+ + dopamine → H2O + L-dehydro-ascorbate + (R)-noradrenaline in the cytosol. dopamine β-monooxygenase, encoded by (CBJ26557.1 and CBJ28987.1 and CBJ28986.1) or (CBJ26893.1) or (CBJ33319.1 and CBJ33320.1 and CBJ33480.1 and CBJ30302.1 and CBN78414.1 and CBJ30301.1) or (CBJ33319.1 and CBJ33320.1 and CBJ33480.1 and CBJ30302.1 and CBN78414.1 and CBJ30301.1) or (CBJ33319.1 and CBJ33320.1 and CBJ33480.1 and CBJ30302.1 and CBN78414.1 and CBJ30301.1) or (CBJ30300.1).

dTDP-4-O-demethyl-beta-L-noviose biosynthesis
- dTDP-α-D-glucose → H2O + dTDP-4-dehydro-6-deoxy-α-D-glucopyranose in the cytosol. dTDP-glucose 4,6-dehydratase, encoded by (CBJ48392.1) or (CBN76510.1) or (CBJ34065.1).
- dTDP-4-dehydro-6-deoxy-α-D-glucopyranose → dTDP-4-dehydro-β-L-rhamnose in the cytosol. dTDP-4-dehydrorhamnose 3,5-epimerase, encoded by CBN77585.1.

dTDP-L-daunosamine biosynthesis
- dTDP-α-D-glucose → H2O + dTDP-4-dehydro-6-deoxy-α-D-glucopyranose in the cytosol. dTDP-glucose 4,6-dehydratase, encoded by (CBJ48392.1) or (CBN76510.1) or (CBJ34065.1).
- dTDP-4-dehydro-6-deoxy-α-D-glucopyranose → dTDP-4-dehydro-β-L-rhamnose in the cytosol. dTDP-4-dehydrorhamnose 3,5-epimerase, encoded by CBN77585.1.

dTDP-beta-L-4-epi-vancosamine biosynthesis
- dTDP-α-D-glucose → H2O + dTDP-4-dehydro-6-deoxy-α-D-glucopyranose in the cytosol. dTDP-glucose 4,6-dehydratase, encoded by (CBJ48392.1) or (CBN76510.1) or (CBJ34065.1).

dTDP-beta-L-digitoxose biosynthesis
- dTDP-α-D-glucose → H2O + dTDP-4-dehydro-6-deoxy-α-D-glucopyranose in the cytosol. dTDP-glucose 4,6-dehydratase, encoded by (CBJ48392.1) or (CBN76510.1) or (CBJ34065.1).

dTDP-N-acetylthomosamine biosynthesis
- dTDP-α-D-glucose → H2O + dTDP-4-dehydro-6-deoxy-α-D-glucopyranose in the cytosol. dTDP-glucose 4,6-dehydratase, encoded by (CBJ48392.1) or (CBN76510.1) or (CBJ34065.1).

dTDP-L-megosamine biosynthesis
- dTDP-α-D-glucose → H2O + dTDP-4-dehydro-6-deoxy-α-D-glucopyranose in the cytosol. dTDP-glucose 4,6-dehydratase, encoded by (CBJ48392.1) or (CBN76510.1) or (CBJ34065.1).

dTDP-D-ravidosamine and dTDP-4-acetyl-D-ravidosamine biosynthesis
- dTDP-α-D-glucose → H2O + dTDP-4-dehydro-6-deoxy-α-D-glucopyranose in the cytosol. dTDP-glucose 4,6-dehydratase, encoded by (CBJ48392.1) or (CBN76510.1) or (CBJ34065.1).

PWY-3221
- dTDP-α-D-glucose → H2O + dTDP-4-dehydro-6-deoxy-α-D-glucopyranose in the cytosol. dTDP-glucose 4,6-dehydratase, encoded by (CBJ48392.1) or (CBN76510.1) or (CBJ34065.1).

dTDP-D-desosamine biosynthesis
- dTDP-α-D-glucose → H2O + dTDP-4-dehydro-6-deoxy-α-D-glucopyranose in the cytosol. dTDP-glucose 4,6-dehydratase, encoded by (CBJ48392.1) or (CBN76510.1) or (CBJ34065.1).

dTDP-D-olivose, dTDP-D-oliose and dTDP-D-mycarose biosynthesis
- dTDP-α-D-glucose → H2O + dTDP-4-dehydro-6-deoxy-α-D-glucopyranose in the cytosol. dTDP-glucose 4,6-dehydratase, encoded by (CBJ48392.1) or (CBN76510.1) or (CBJ34065.1).

dTDP-D-beta-fucofuranose biosynthesis
- dTDP-α-D-glucose → H2O + dTDP-4-dehydro-6-deoxy-α-D-glucopyranose in the cytosol. dTDP-glucose 4,6-dehydratase, encoded by (CBJ48392.1) or (CBN76510.1) or (CBJ34065.1).

dTDP-6-deoxy-alpha-D-allose biosynthesis
- dTDP-α-D-glucose → H2O + dTDP-4-dehydro-6-deoxy-α-D-glucopyranose in the cytosol. dTDP-glucose 4,6-dehydratase, encoded by (CBJ48392.1) or (CBN76510.1) or (CBJ34065.1).

dTDP-N-acetylviosamine biosynthesis
- dTDP-α-D-glucose → H2O + dTDP-4-dehydro-6-deoxy-α-D-glucopyranose in the cytosol. dTDP-glucose 4,6-dehydratase, encoded by (CBJ48392.1) or (CBN76510.1) or (CBJ34065.1).

dTDP-3-acetamido-alpha-D-fucose biosynthesis
- dTDP-α-D-glucose → H2O + dTDP-4-dehydro-6-deoxy-α-D-glucopyranose in the cytosol. dTDP-glucose 4,6-dehydratase, encoded by (CBJ48392.1) or (CBN76510.1) or (CBJ34065.1).

dTDP-L-mycarose biosynthesis
- dTDP-α-D-glucose → H2O + dTDP-4-dehydro-6-deoxy-α-D-glucopyranose in the cytosol. dTDP-glucose 4,6-dehydratase, encoded by (CBJ48392.1) or (CBN76510.1) or (CBJ34065.1).

dTDP-L-olivose biosynthesis
- dTDP-α-D-glucose → H2O + dTDP-4-dehydro-6-deoxy-α-D-glucopyranose in the cytosol. dTDP-glucose 4,6-dehydratase, encoded by (CBJ48392.1) or (CBN76510.1) or (CBJ34065.1).

dTDP-alpha-D-mycaminose biosynthesis
- dTDP-α-D-glucose → H2O + dTDP-4-dehydro-6-deoxy-α-D-glucopyranose in the cytosol. dTDP-glucose 4,6-dehydratase, encoded by (CBJ48392.1) or (CBN76510.1) or (CBJ34065.1).

dTDP-D-forosamine biosynthesis
- dTDP-α-D-glucose → H2O + dTDP-4-dehydro-6-deoxy-α-D-glucopyranose in the cytosol. dTDP-glucose 4,6-dehydratase, encoded by (CBJ48392.1) or (CBN76510.1) or (CBJ34065.1).

dTDP-3-acetamido-3,6-dideoxy-alpha-D-glucose biosynthesis
- dTDP-α-D-glucose → H2O + dTDP-4-dehydro-6-deoxy-α-D-glucopyranose in the cytosol. dTDP-glucose 4,6-dehydratase, encoded by (CBJ48392.1) or (CBN76510.1) or (CBJ34065.1).

fatty acid beta-oxidation III (unsaturated, odd number)
- a (3Z)-alkan-3-enoyl-CoA ⇌ a (2E)-alkan-2-enoyl-CoA in the cytosol. Δ3-cis-Δ2-trans-enoyl-CoA isomerase, encoded by (CBJ28888.1) or (CBN73997.1) or (CBJ27233.1).

enterobactin biosynthesis
- an apo-[EntB isochorismatase/aryl-carrier protein] + CoA → a holo-[EntB isochorismatase/aryl-carrier protein] + adenosine 3',5'-bisphosphate + H+ in the cytosol. holo-[acyl-carrier-protein] synthase, encoded by (CBN77698.1) or (CBJ49162.1).
- CoA + an apo-[EntF peptidyl-carrier protein] → a holo-[EntF peptidyl-carrier protein] + H+ + adenosine 3',5'-bisphosphate in the cytosol. holo-[acyl-carrier-protein] synthase, encoded by (CBN77698.1) or (CBJ49162.1).

D-threitol degradation
- D-threitol + NAD+ ⇌ D-erythrulose + NADH + H+ in the cytosol. erythrulose reductase, encoded by (CBJ28018.1 and CBJ28016.1 and CBJ28015.1) or (CBJ31195.1).

estradiol biosynthesis I (via estrone)
- estrone + NAD(P)H + H+ → 17β-estradiol + NAD(P)+ in the cytosol. estradiol-17β dehydrogenase / estrone reductase, encoded by (CBN77359.1) or (CBJ30207.1).

choline biosynthesis I
- ethanolamine + ATP → H+ + O-phosphoethanolamine + ADP in the cytosol. ethanolamine kinase, encoded by (CBN77417.1) or (CBJ26798.1) or (CBN79735.1).
- phosphocholine + H2O → choline + phosphate in the cytosol. phosphocholine phosphatase, encoded by CBN78298.1.

flavin biosynthesis IV (mammalian)
- riboflavin + ATP → FMN + ADP + H+ in the cytosol. riboflavin kinase, encoded by (CBN79952.1) or (CBN75781.1) or (CBN77289.1).
- ATP + H+ + FMN → diphosphate + FAD in the cytosol. FMN adenylyltransferase, encoded by (CBJ30865.1) or (CBN77289.1) or (CBJ48452.1) or (CBN75781.1).

plaunotol biosynthesis
- (2E,6E)-farnesyl diphosphate + isopentenyl diphosphate → geranylgeranyl diphosphate + diphosphate in the cytosol. farnesyltranstransferase, encoded by (CBN75992.1) or (CBJ32173.1) or (CBJ48968.1) or (CBJ26429.1) or (CBJ31337.1) or (CBN73843.1).

fusicoccin A biosynthesis
- (2E,6E)-farnesyl diphosphate + isopentenyl diphosphate → geranylgeranyl diphosphate + diphosphate in the cytosol. farnesyltranstransferase, encoded by (CBN75992.1) or (CBJ32173.1) or (CBJ48968.1) or (CBJ26429.1) or (CBJ31337.1) or (CBN73843.1).

brassicicene C biosynthesis
- (2E,6E)-farnesyl diphosphate + isopentenyl diphosphate → geranylgeranyl diphosphate + diphosphate in the cytosol. farnesyltranstransferase, encoded by (CBN75992.1) or (CBJ32173.1) or (CBJ48968.1) or (CBJ26429.1) or (CBJ31337.1) or (CBN73843.1).

geranylgeranyl diphosphate biosynthesis
- (2E,6E)-farnesyl diphosphate + isopentenyl diphosphate → geranylgeranyl diphosphate + diphosphate in the cytosol. farnesyltranstransferase, encoded by (CBN75992.1) or (CBJ32173.1) or (CBJ48968.1) or (CBJ26429.1) or (CBJ31337.1) or (CBN73843.1).

ophiobolin F biosynthesis
- (2E,6E)-farnesyl diphosphate + isopentenyl diphosphate → geranylgeranyl diphosphate + diphosphate in the cytosol. farnesyltranstransferase, encoded by (CBN75992.1) or (CBJ32173.1) or (CBJ48968.1) or (CBJ26429.1) or (CBJ31337.1) or (CBN73843.1).

methyl phomopsenoate biosynthesis
- geranyl diphosphate + isopentenyl diphosphate → (2E,6E)-farnesyl diphosphate + diphosphate in the cytosol. farnesyl diphosphate synthase, encoded by (CBN75787.1) or (CBN75619.1) or (CBN75992.1) or (CBJ32173.1) or (CBJ31337.1).
- (2E,6E)-farnesyl diphosphate + isopentenyl diphosphate → geranylgeranyl diphosphate + diphosphate in the cytosol. farnesyltranstransferase, encoded by (CBN75992.1) or (CBJ32173.1) or (CBJ48968.1) or (CBJ26429.1) or (CBJ31337.1) or (CBN73843.1).

paspaline biosynthesis
- (2E,6E)-farnesyl diphosphate + isopentenyl diphosphate → geranylgeranyl diphosphate + diphosphate in the cytosol. farnesyltranstransferase, encoded by (CBN75992.1) or (CBJ32173.1) or (CBJ48968.1) or (CBJ26429.1) or (CBJ31337.1) or (CBN73843.1).

ethylene biosynthesis III (microbes)
- 2 an Fe(III)-siderophore + NADH → 2 an Fe(II)-siderophore + NAD+ + H+ in the cytosol. ferric-chelate reductase (NADH), encoded by (CBJ34105.1 and CBJ34070.1 and CBJ33909.1 and CBJ33871.1 and CBJ33908.1 and CBJ49108.1) or (CBJ34105.1 and CBJ34070.1 and CBJ33909.1 and CBJ33871.1 and CBJ33908.1 and CBJ49108.1) or (CBJ34105.1 and CBJ34070.1 and CBJ33909.1 and CBJ33871.1 and CBJ33908.1 and CBJ49108.1) or (CBJ31029.1) or (CBN75190.1).
- 2 superoxide + 2 H+ → hydrogen peroxide + oxygen in the cytosol. superoxide dismutase, encoded by (CBJ48355.1) or (CBJ25614.1) or (CBN79353.1) or (CBJ28064.1) or (CBN76241.1 and CBJ30867.1).

iron reduction and absorption
- 2 an Fe(III)-siderophore + NADH → 2 an Fe(II)-siderophore + NAD+ + H+ in the cytosol. ferric-chelate reductase (NADH), encoded by (CBJ34105.1 and CBJ34070.1 and CBJ33909.1 and CBJ33871.1 and CBJ33908.1 and CBJ49108.1) or (CBJ34105.1 and CBJ34070.1 and CBJ33909.1 and CBJ33871.1 and CBJ33908.1 and CBJ49108.1) or (CBJ34105.1 and CBJ34070.1 and CBJ33909.1 and CBJ33871.1 and CBJ33908.1 and CBJ49108.1) or (CBJ31029.1) or (CBN75190.1).

sulfide oxidation IV (metazoa)
- S-sulfanylglutathione + oxygen → S-sulfinatoglutathione + H+ in the cytosol. S-sulfanylglutathione dioxygenase, encoded by CBN77410.1.
- sulfite + oxygen + H2O → hydrogen peroxide + sulfate in the cytosol. sulfite oxidase, encoded by CBJ25740.1.

sulfide oxidation III (to sulfite)
- S-sulfanylglutathione + oxygen → S-sulfinatoglutathione + H+ in the cytosol. S-sulfanylglutathione dioxygenase, encoded by CBN77410.1.

sulfur oxidation I (aerobic)
- S-sulfanylglutathione + oxygen → S-sulfinatoglutathione + H+ in the cytosol. S-sulfanylglutathione dioxygenase, encoded by CBN77410.1.

D-sorbitol degradation I
- β-D-fructofuranose + ATP → H+ + β-D-fructofuranose 6-phosphate + ADP in the cytosol. manno(fructo)kinase, encoded by (CBN76574.1) or (CBJ27916.1).
- D-sorbitol + NAD+ ⇌ keto-D-fructose + NADH + H+ in the cytosol. D-sorbitol 2-dehydrogenase, encoded by CBJ49100.1.

sucrose degradation I (sucrose phosphotransferase)
- β-D-fructofuranose + ATP → H+ + β-D-fructofuranose 6-phosphate + ADP in the cytosol. manno(fructo)kinase, encoded by (CBN76574.1) or (CBJ27916.1).

sucrose degradation VII (sucrose 3-dehydrogenase)
- β-D-fructofuranose + ATP → H+ + β-D-fructofuranose 6-phosphate + ADP in the cytosol. manno(fructo)kinase, encoded by (CBN76574.1) or (CBJ27916.1).

GDP-L-fucose biosynthesis II (from L-fucose)
- L-fucopyranose + ATP → β-L-fucose 1-phosphate + ADP + H+ in the cytosol. L-fucokinase, encoded by CBJ29017.1.

pyruvate fermentation to propanoate I
- (S)-malate ⇌ fumarate + H2O in the cytosol. fumarase C, encoded by (CBN75550.1) or (CBJ30095.1).
- NAD+ + (S)-malate ⇌ oxaloacetate + NADH + H+ in the cytosol. malate dehydrogenase, encoded by (CBJ30671.1) or (CBN78787.1) or (CBJ32518.1).

lacto-series glycosphingolipids biosynthesis
- a lactotetraosylceramide + GDP-β-L-fucose → a III2-α-fucosyllactotetraosylceramide + GDP + H+ in the cytosol. GDP fucose-lactose fucosyltransferase, encoded by CBJ28669.1.

tetrahydrofolate salvage from 5,10-methenyltetrahydrofolate
- a 5,10-methenyltetrahydrofolate + H2O ⇌ an N10-formyl-tetrahydrofolate + H+ in the cytosol. methenyltetrahydrofolate cyclohydrolase, encoded by (CBN75428.1) or (CBN74902.1) or (CBN80167.1).
- N1-(5-phospho-β-D-ribosyl)glycinamide + an N10-formyl-tetrahydrofolate ⇌ a tetrahydrofolate + N2-formyl-N1-(5-phospho-β-D-ribosyl)glycinamide + H+ in the cytosol. phosphoribosylglycinamide formyltransferase, encoded by CBN77941.1.

glycine biosynthesis II
- glycine + a [glycine-cleavage complex H protein] N6-lipoyl-L-lysine + H+ ⇌ a [glycine-cleavage complex H protein] N6-aminomethyldihydrolipoyl-L-lysine + CO2 in the cytosol. glycine decarboxylase, encoded by (CBJ30901.1) or (CBJ48669.1).

alginate biosynthesis I (algal)
- GDP-α-D-mannose + 2 NAD+ + H2O → 2 NADH + GDP-α-D-mannuronate + 3 H+ in the cytosol. GDP-mannose 6-dehydrogenase, encoded by (CBJ26993.1 and CBJ27002.1) or (CBJ29903.1).
- mannuronan → alginate in the cytosol. mannuronan C-5 epimerase, encoded by (CBJ33360.1) or (CBJ26769.1) or (CBJ28911.1 and CBN77785.1 and CBN79256.1 and CBJ30859.1) or (CBJ31264.1) or (CBJ32775.1 and CBJ32776.1) or (CBJ32091.1) or (CBJ32091.1) or (CBJ32091.1) or (CBN74601.1).

alginate biosynthesis II (bacterial)
- GDP-α-D-mannose + 2 NAD+ + H2O → 2 NADH + GDP-α-D-mannuronate + 3 H+ in the cytosol. GDP-mannose 6-dehydrogenase, encoded by (CBJ26993.1 and CBJ27002.1) or (CBJ29903.1).
- mannuronan → alginate in the cytosol. mannuronan C-5 epimerase, encoded by (CBJ33360.1) or (CBJ26769.1) or (CBJ28911.1 and CBN77785.1 and CBN79256.1 and CBJ30859.1) or (CBJ31264.1) or (CBJ32775.1 and CBJ32776.1) or (CBJ32091.1) or (CBJ32091.1) or (CBJ32091.1) or (CBN74601.1).

GDP-L-colitose biosynthesis
- GDP-α-D-mannose → GDP-4-dehydro-α-D-rhamnose + H2O in the cytosol. GDP-mannose 4,6-dehydratase, encoded by CBN73934.1 and CBN80072.1.

GDP-6-deoxy-D-talose biosynthesis
- GDP-α-D-mannose → GDP-4-dehydro-α-D-rhamnose + H2O in the cytosol. GDP-mannose 4,6-dehydratase, encoded by CBN73934.1 and CBN80072.1.

GDP-D-rhamnose biosynthesis
- GDP-α-D-mannose → GDP-4-dehydro-α-D-rhamnose + H2O in the cytosol. GDP-mannose 4,6-dehydratase, encoded by CBN73934.1 and CBN80072.1.

GDP-D-perosamine biosynthesis
- GDP-α-D-mannose → GDP-4-dehydro-α-D-rhamnose + H2O in the cytosol. GDP-mannose 4,6-dehydratase, encoded by CBN73934.1 and CBN80072.1.

GDP-mycosamine biosynthesis
- GDP-α-D-mannose → GDP-4-dehydro-α-D-rhamnose + H2O in the cytosol. GDP-mannose 4,6-dehydratase, encoded by CBN73934.1 and CBN80072.1.

UDP-alpha-D-glucose biosynthesis I
- UTP + α-D-glucopyranose 1-phosphate + H+ ⇌ diphosphate + UDP-α-D-glucose in the cytosol. UTP:glucose-1-phosphate uridylyltransferase, encoded by (CBN79565.1) or (CBN77525.1) or (CBN79734.1) or (CBJ29352.1) or (CBJ31936.1).
- α-D-glucopyranose 1-phosphate ⇌ D-glucopyranose 6-phosphate in the cytosol. phosphoglucomutase, encoded by (CBN79734.1) or (CBJ29496.1) or (CBJ48481.1) or (CBJ31711.1).

GDP-glucose biosynthesis
- ATP + D-glucopyranose → D-glucopyranose 6-phosphate + ADP + H+ in the cytosol. hexokinase, encoded by (CBN79253.1) or (CBN76574.1) or (CBJ27916.1).
- α-D-glucopyranose 1-phosphate ⇌ D-glucopyranose 6-phosphate in the cytosol. phosphoglucomutase, encoded by (CBN79734.1) or (CBJ29496.1) or (CBJ48481.1) or (CBJ31711.1).

trehalose degradation V
- ATP + D-glucopyranose → D-glucopyranose 6-phosphate + ADP + H+ in the cytosol. hexokinase, encoded by (CBN79253.1) or (CBN76574.1) or (CBJ27916.1).
- α-D-glucopyranose 1-phosphate ⇌ D-glucopyranose 6-phosphate in the cytosol. phosphoglucomutase, encoded by (CBN79734.1) or (CBJ29496.1) or (CBJ48481.1) or (CBJ31711.1).

trehalose degradation I (low osmolarity)
- ATP + D-glucopyranose → D-glucopyranose 6-phosphate + ADP + H+ in the cytosol. hexokinase, encoded by (CBN79253.1) or (CBN76574.1) or (CBJ27916.1).

trehalose degradation IV
- ATP + D-glucopyranose → D-glucopyranose 6-phosphate + ADP + H+ in the cytosol. hexokinase, encoded by (CBN79253.1) or (CBN76574.1) or (CBJ27916.1).

trehalose degradation II (cytosolic)
- ATP + D-glucopyranose → D-glucopyranose 6-phosphate + ADP + H+ in the cytosol. hexokinase, encoded by (CBN79253.1) or (CBN76574.1) or (CBJ27916.1).
- α,α-trehalose + H2O → β-D-glucopyranose + α-D-glucopyranose in the cytosol. trehalase, encoded by CBJ29799.1.

L-idonate degradation
- 5-dehydro-D-gluconate + NAD(P)H + H+ → D-gluconate + NAD(P)+ in the cytosol. 5-keto-D-gluconate 5-reductase, encoded by CBN78841.1.
- ATP + D-gluconate → H+ + D-gluconate 6-phosphate + ADP in the cytosol. D-gluconate kinase, encoded by CBN78674.1.

sorbitol biosynthesis II
- D-glucono-1,5-lactone + H2O → H+ + D-gluconate in the cytosol. gluconolactonase, encoded by (CBJ26783.1) or (CBN77148.1) or (CBJ26783.1).
- ATP + D-gluconate → H+ + D-gluconate 6-phosphate + ADP in the cytosol. D-gluconate kinase, encoded by CBN78674.1.

D-gluconate degradation
- ATP + D-gluconate → H+ + D-gluconate 6-phosphate + ADP in the cytosol. D-gluconate kinase, encoded by CBN78674.1.

glucose degradation (oxidative)
- D-glucono-1,5-lactone + H2O → H+ + D-gluconate in the cytosol. gluconolactonase, encoded by (CBJ26783.1) or (CBN77148.1) or (CBJ26783.1).

L-ascorbate biosynthesis VI (engineered pathway)
- D-glucono-1,5-lactone + H2O → H+ + D-gluconate in the cytosol. gluconolactonase, encoded by (CBJ26783.1) or (CBN77148.1) or (CBJ26783.1).

D-glucuronate degradation I
- aldehydo-D-glucuronate + NADPH + H+ → L-gulonate + NADP+ in the cytosol. L-glucuronate reductase, encoded by CBJ30928.1.
- NADP+ + xylitol ⇌ NADPH + L-xylulose + H+ in the cytosol. L-xylulose reductase, encoded by (CBJ28018.1 and CBJ28016.1 and CBJ28015.1) or (CBJ31195.1).

ethene biosynthesis IV (engineered)
- L-glutamate + H2O + NAD+ ⇌ 2-oxoglutarate + ammonium + NADH + H+ in the cytosol. NAD-dependent glutamate dehydrogenase, encoded by (CBN74525.1) or (CBJ33582.1) or (CBN78677.1).

L-glutamate degradation I
- L-glutamate + H2O + NAD+ ⇌ 2-oxoglutarate + ammonium + NADH + H+ in the cytosol. NAD-dependent glutamate dehydrogenase, encoded by (CBN74525.1) or (CBJ33582.1) or (CBN78677.1).

L-glutamate biosynthesis V
- 2-oxoglutarate + 2 a reduced ferredoxin [iron-sulfur] cluster + L-glutamine + 2 H+ → 2 an oxidized ferredoxin [iron-sulfur] cluster + 2 L-glutamate in the cytosol. glutamate synthase (ferredoxin), encoded by (CBJ34165.1) or (CBN78176.1) or (CBN76580.1) or (CBJ30596.1).

ammonia assimilation cycle II
- 2-oxoglutarate + 2 a reduced ferredoxin [iron-sulfur] cluster + L-glutamine + 2 H+ → 2 an oxidized ferredoxin [iron-sulfur] cluster + 2 L-glutamate in the cytosol. glutamate synthase (ferredoxin), encoded by (CBJ34165.1) or (CBN78176.1) or (CBN76580.1) or (CBJ30596.1).
- ammonium + ATP + L-glutamate → phosphate + H+ + ADP + L-glutamine in the cytosol. glutamine synthetase, encoded by (CBJ29412.1) or (CBJ30365.1 and CBJ30366.1 and CBN75223.1).

L-glutamate biosynthesis IV
- L-glutamine + 2-oxoglutarate + NADH + H+ → 2 L-glutamate + NAD+ in the cytosol. glutamate synthase, encoded by (CBN76580.1) or (CBN78176.1) or (CBJ26319.1).

ammonia assimilation cycle I
- L-glutamine + 2-oxoglutarate + NADH + H+ → 2 L-glutamate + NAD+ in the cytosol. glutamate synthase, encoded by (CBN76580.1) or (CBN78176.1) or (CBJ26319.1).
- ammonium + ATP + L-glutamate → phosphate + H+ + ADP + L-glutamine in the cytosol. glutamine synthetase, encoded by (CBJ29412.1) or (CBJ30365.1 and CBJ30366.1 and CBN75223.1).

L-glutamine degradation II
- H+ + L-glutamine + 2-oxoglutarate + NADPH → 2 L-glutamate + NADP+ in the cytosol. L-glutamate:NADP+ oxidoreductase (transaminating), encoded by (CBN78176.1) or (CBN76580.1) or (CBJ26319.1).

L-glutamate biosynthesis I
- H+ + L-glutamine + 2-oxoglutarate + NADPH → 2 L-glutamate + NADP+ in the cytosol. L-glutamate:NADP+ oxidoreductase (transaminating), encoded by (CBN78176.1) or (CBN76580.1) or (CBJ26319.1).

L-glutamine degradation I
- L-glutamine + H2O → L-glutamate + ammonium in the cytosol. glutaminase, encoded by (CBJ30744.1) or (CBJ31929.1) or (CBJ32119.1) or (CBJ28319.1) or (CBJ32102.1) or (CBJ34165.1) or (CBJ29662.1) or (CBN78176.1) or (CBN76580.1) or (CBN78203.1) or (CBJ26319.1) or (CBN77623.1) or (CBJ30310.1) or (CBJ30596.1) or (CBJ30508.1) or (CBJ26916.1) or (CBJ48729.1) or (CBJ33951.1) or (CBJ26317.1).

L-glutamine biosynthesis I
- ammonium + ATP + L-glutamate → phosphate + H+ + ADP + L-glutamine in the cytosol. glutamine synthetase, encoded by (CBJ29412.1) or (CBJ30365.1 and CBJ30366.1 and CBN75223.1).

glutathione-glutaredoxin redox reactions
- glutathione disulfide + NADPH + H+ → 2 glutathione + NADP+ in the cytosol. glutathione reductase, encoded by (CBJ34036.1) or (CBN74340.1).

glutathione biosynthesis
- L-glutamate + L-cysteine + ATP → H+ + γ-L-glutamyl-L-cysteine + phosphate + ADP in the cytosol. glutamate-cysteine ligase, encoded by (CBN79467.1) or (CBJ30287.1).
- glycine + γ-L-glutamyl-L-cysteine + ATP → H+ + glutathione + phosphate + ADP in the cytosol. glutathione synthetase, encoded by CBN75075.1.

homoglutathione biosynthesis
- L-glutamate + L-cysteine + ATP → H+ + γ-L-glutamyl-L-cysteine + phosphate + ADP in the cytosol. glutamate-cysteine ligase, encoded by (CBN79467.1) or (CBJ30287.1).

ergothioneine biosynthesis I (bacteria)
- L-glutamate + L-cysteine + ATP → H+ + γ-L-glutamyl-L-cysteine + phosphate + ADP in the cytosol. glutamate-cysteine ligase, encoded by (CBN79467.1) or (CBJ30287.1).
- hercynine + oxygen + γ-L-glutamyl-L-cysteine → γ-L-glutamyl-S-(hercyn-2-yl)-L-cysteine S-oxide + H2O in the cytosol. hercynine oxygenase (γ-glutamyl-hercynylcysteine sulfoxide-forming), encoded by CBJ49246.1.

L-glutamate degradation IV
- H+ + L-glutamate → CO2 + 4-aminobutanoate in the cytosol. L-Glutamate 1-carboxy-lyase, encoded by CBJ27997.1.
- succinate semialdehyde + H2O + NAD+ → succinate + NADH + 2 H+ in the cytosol. succinate semialdehyde dehydrogenase, NAD+-dependent, encoded by CBJ25555.1.

L-glutamate degradation IX (via 4-aminobutanoate)
- H+ + L-glutamate → CO2 + 4-aminobutanoate in the cytosol. L-Glutamate 1-carboxy-lyase, encoded by CBJ27997.1.

GABA shunt
- H+ + L-glutamate → CO2 + 4-aminobutanoate in the cytosol. L-Glutamate 1-carboxy-lyase, encoded by CBJ27997.1.
- succinate semialdehyde + H2O + NAD+ → succinate + NADH + 2 H+ in the cytosol. succinate semialdehyde dehydrogenase, NAD+-dependent, encoded by CBJ25555.1.

L-glutamate biosynthesis III
- L-glutamate + H2O + NADP+ ⇌ ammonium + 2-oxoglutarate + NADPH + H+ in the cytosol. glutamate dehydrogenase, encoded by (CBN74525.1) or (CBJ33582.1) or (CBJ26319.1) or (CBN78176.1).

glucosylglycerol biosynthesis
- H+ + glycerone phosphate + NAD(P)H → sn-glycerol 3-phosphate + NAD(P)+ in the cytosol. glycerol-3-phosphate dehydrogenase, encoded by (CBJ31722.1) or (CBJ32452.1).
- α-D-glucopyranose 1-phosphate ⇌ D-glucopyranose 6-phosphate in the cytosol. phosphoglucomutase, encoded by (CBN79734.1) or (CBJ29496.1) or (CBJ48481.1) or (CBJ31711.1).

glycerol degradation III
- glycerol → 3-hydroxypropionaldehyde + H2O in the cytosol. Glycerol hydro-lyase, encoded by CBN77946.1 and CBN79054.1.

glycerol degradation I
- glycerol + ATP ⇌ H+ + sn-glycerol 3-phosphate + ADP in the cytosol. glycerol kinase, encoded by CBN80241.1.
- an electron-transfer quinone + sn-glycerol 3-phosphate → glycerone phosphate + an electron-transfer quinol in the cytosol. glycerol-3-phosphate dehydrogenase, encoded by CBJ28657.1.

glycerol degradation II
- dihydroxyacetone + ATP → H+ + glycerone phosphate + ADP in the cytosol. dihydroxyacetone kinase, encoded by CBN77364.1.

glycogen biosynthesis II (from UDP-D-Glucose)
- UDP-α-D-glucose + a → UDP + H+ + an α-D-glucosyl-[glycogenin] in the cytosol. UDP-α-D-glucose:glycogenin α-D-glucosyltransferase, encoded by CBJ26265.1.
- an α-D-glucosyl-[glycogenin] + UDP-α-D-glucose → (1,4-α-D-glucosyl)n-glucosyl glucogenin + H+ + UDP in the cytosol. UDP-α-D-glucose:glucosyl-glycogenin α-D-glucosyltransferase, encoded by CBJ26265.1.

glycolate and glyoxylate degradation II
- an oxidized electron acceptor + glycolate → a reduced electron acceptor + glyoxylate in the cytosol. glycolate dehydrogenase, encoded by CBJ48765.1.
- acetyl-CoA + H2O + glyoxylate → (S)-malate + CoA + H+ in the cytosol. malate synthase, encoded by CBN75377.1.

glycolate and glyoxylate degradation III
- an oxidized electron acceptor + glycolate → a reduced electron acceptor + glyoxylate in the cytosol. glycolate dehydrogenase, encoded by CBJ48765.1.

glycolate and glyoxylate degradation I
- an oxidized electron acceptor + glycolate → a reduced electron acceptor + glyoxylate in the cytosol. glycolate dehydrogenase, encoded by CBJ48765.1.
- D-glycerate + NAD+ ⇌ tartronate semialdehyde + NADH + H+ in the cytosol. (R)-Glycerate:NAD+ oxidoreductase, encoded by CBJ48294.1.

glycerophosphodiester degradation
- H2O + a glycerophosphodiester → an alcohol + H+ + sn-glycerol 3-phosphate in the cytosol. glycerophosphoryl diester phosphodiesterase, periplasmic, encoded by CBN78590.1.
- an electron-transfer quinone + sn-glycerol 3-phosphate → glycerone phosphate + an electron-transfer quinol in the cytosol. glycerol-3-phosphate dehydrogenase, encoded by CBJ28657.1.

glycine biosynthesis I
- a tetrahydrofolate + L-serine ⇌ glycine + a 5,10-methylene-tetrahydrofolate + H2O in the cytosol. 5,10-methylenetetrahydrofolate:glycine hydroxymethyltransferase, encoded by (CBN75596.1) or (CBN75444.1).

methylglyoxal degradation I
- (R)-S-lactoylglutathione ⇌ methylglyoxal + glutathione in the cytosol. glyoxalase I, encoded by (CBJ26080.1) or (CBN74521.1) or (CBJ26592.1) or (CBJ30773.1) or (CBJ31575.1) or (CBN75439.1).
- (R)-S-lactoylglutathione + H2O → H+ + glutathione + (R)-lactate in the cytosol. glyoxalase II, encoded by (CBJ28354.1) or (CBJ29150.1).

linalool biosynthesis I
- isopentenyl diphosphate + dimethylallyl diphosphate ⇌ geranyl diphosphate + diphosphate in the cytosol. geranyl diphosphate synthase, encoded by (CBJ28407.1) or (CBN80147.2) or (CBJ28590.1) or (CBN75619.1) or (CBJ27235.1) or (CBN74415.1) or (CBN75787.1) or (CBJ25784.1) or (CBJ48519.1) or (CBN73843.1) or (CBN76722.1) or (CBJ27151.1) or (CBN75992.1) or (CBJ48350.1) or (CBJ26429.1) or (CBJ31337.1) or (CBJ28281.1) or (CBJ32173.1) or (CBN77576.1) or (CBN74500.1) or (CBJ48968.1) or (CBJ29940.1) or (CBN76023.1).

ipsdienol biosynthesis
- isopentenyl diphosphate + dimethylallyl diphosphate ⇌ geranyl diphosphate + diphosphate in the cytosol. geranyl diphosphate synthase, encoded by (CBJ28407.1) or (CBN80147.2) or (CBJ28590.1) or (CBN75619.1) or (CBJ27235.1) or (CBN74415.1) or (CBN75787.1) or (CBJ25784.1) or (CBJ48519.1) or (CBN73843.1) or (CBN76722.1) or (CBJ27151.1) or (CBN75992.1) or (CBJ48350.1) or (CBJ26429.1) or (CBJ31337.1) or (CBJ28281.1) or (CBJ32173.1) or (CBN77576.1) or (CBN74500.1) or (CBJ48968.1) or (CBJ29940.1) or (CBN76023.1).

(3R)-linalool biosynthesis
- isopentenyl diphosphate + dimethylallyl diphosphate ⇌ geranyl diphosphate + diphosphate in the cytosol. geranyl diphosphate synthase, encoded by (CBJ28407.1) or (CBN80147.2) or (CBJ28590.1) or (CBN75619.1) or (CBJ27235.1) or (CBN74415.1) or (CBN75787.1) or (CBJ25784.1) or (CBJ48519.1) or (CBN73843.1) or (CBN76722.1) or (CBJ27151.1) or (CBN75992.1) or (CBJ48350.1) or (CBJ26429.1) or (CBJ31337.1) or (CBJ28281.1) or (CBJ32173.1) or (CBN77576.1) or (CBN74500.1) or (CBJ48968.1) or (CBJ29940.1) or (CBN76023.1).

geranyl diphosphate biosynthesis
- isopentenyl diphosphate + dimethylallyl diphosphate ⇌ geranyl diphosphate + diphosphate in the cytosol. geranyl diphosphate synthase, encoded by (CBJ28407.1) or (CBN80147.2) or (CBJ28590.1) or (CBN75619.1) or (CBJ27235.1) or (CBN74415.1) or (CBN75787.1) or (CBJ25784.1) or (CBJ48519.1) or (CBN73843.1) or (CBN76722.1) or (CBJ27151.1) or (CBN75992.1) or (CBJ48350.1) or (CBJ26429.1) or (CBJ31337.1) or (CBJ28281.1) or (CBJ32173.1) or (CBN77576.1) or (CBN74500.1) or (CBJ48968.1) or (CBJ29940.1) or (CBN76023.1).

(3S)-linalool biosynthesis
- isopentenyl diphosphate + dimethylallyl diphosphate ⇌ geranyl diphosphate + diphosphate in the cytosol. geranyl diphosphate synthase, encoded by (CBJ28407.1) or (CBN80147.2) or (CBJ28590.1) or (CBN75619.1) or (CBJ27235.1) or (CBN74415.1) or (CBN75787.1) or (CBJ25784.1) or (CBJ48519.1) or (CBN73843.1) or (CBN76722.1) or (CBJ27151.1) or (CBN75992.1) or (CBJ48350.1) or (CBJ26429.1) or (CBJ31337.1) or (CBJ28281.1) or (CBJ32173.1) or (CBN77576.1) or (CBN74500.1) or (CBJ48968.1) or (CBJ29940.1) or (CBN76023.1).

viridicatumtoxin biosynthesis
- isopentenyl diphosphate + dimethylallyl diphosphate ⇌ geranyl diphosphate + diphosphate in the cytosol. geranyl diphosphate synthase, encoded by (CBJ28407.1) or (CBN80147.2) or (CBJ28590.1) or (CBN75619.1) or (CBJ27235.1) or (CBN74415.1) or (CBN75787.1) or (CBJ25784.1) or (CBJ48519.1) or (CBN73843.1) or (CBN76722.1) or (CBJ27151.1) or (CBN75992.1) or (CBJ48350.1) or (CBJ26429.1) or (CBJ31337.1) or (CBJ28281.1) or (CBJ32173.1) or (CBN77576.1) or (CBN74500.1) or (CBJ48968.1) or (CBJ29940.1) or (CBN76023.1).

mono-trans, poly-cis decaprenyl phosphate biosynthesis
- isopentenyl diphosphate ⇌ dimethylallyl diphosphate in the cytosol. isopentenyl diphosphate isomerase, encoded by (CBJ48968.1) or (CBN79702.1).
- isopentenyl diphosphate + dimethylallyl diphosphate ⇌ geranyl diphosphate + diphosphate in the cytosol. geranyl diphosphate synthase, encoded by (CBJ28407.1) or (CBN80147.2) or (CBJ28590.1) or (CBN75619.1) or (CBJ27235.1) or (CBN74415.1) or (CBN75787.1) or (CBJ25784.1) or (CBJ48519.1) or (CBN73843.1) or (CBN76722.1) or (CBJ27151.1) or (CBN75992.1) or (CBJ48350.1) or (CBJ26429.1) or (CBJ31337.1) or (CBJ28281.1) or (CBJ32173.1) or (CBN77576.1) or (CBN74500.1) or (CBJ48968.1) or (CBJ29940.1) or (CBN76023.1).

6-hydroxymethyl-dihydropterin diphosphate biosynthesis IV (Plasmodium)
- GTP + H2O → H+ + formate + 7,8-dihydroneopterin 3'-triphosphate in the cytosol. GTP cyclohydrolase, encoded by CBJ32453.1.

preQ0 biosynthesis
- GTP + H2O → H+ + formate + 7,8-dihydroneopterin 3'-triphosphate in the cytosol. GTP cyclohydrolase, encoded by CBJ32453.1.

tetrahydromonapterin biosynthesis
- GTP + H2O → H+ + formate + 7,8-dihydroneopterin 3'-triphosphate in the cytosol. GTP cyclohydrolase, encoded by CBJ32453.1.

creatine biosynthesis
- S-adenosyl-L-methionine + guanidinoacetate → H+ + S-adenosyl-L-homocysteine + creatine in the cytosol. guanidinoacetate N-methyltransferase, encoded by CBJ33224.1.

L-arginine degradation X (arginine monooxygenase pathway)
- H2O + 4-guanidinobutyramide → 4-guanidinobutanoate + ammonium in the cytosol. amidase, encoded by (CBN78043.1) or (CBJ32713.1) or (CBN78968.1).

guanine and guanosine salvage
- GMP + diphosphate ⇌ guanine + 5-phospho-α-D-ribose 1-diphosphate in the cytosol. guanine phosphoribosyltransferase, encoded by (CBJ28276.1) or (CBJ48470.1).
- guanosine + phosphate ⇌ guanine + α-D-ribose-1-phosphate in the cytosol. guanosine phosphorylase, encoded by CBJ30958.1.

guanine and guanosine salvage II
- GMP + diphosphate ⇌ guanine + 5-phospho-α-D-ribose 1-diphosphate in the cytosol. guanine phosphoribosyltransferase, encoded by (CBJ28276.1) or (CBJ48470.1).
- H2O + guanosine → D-ribofuranose + guanine in the cytosol. guanosine hydrolase, encoded by CBN75513.1.

heme degradation I
- ferroheme b + 3 oxygen + 3 a reduced [NADPH-hemoprotein reductase] + 2 H+ → biliverdin-IX-α + Fe2+ + carbon monoxide + 3 an oxidized [NADPH-hemoprotein reductase] + 3 H2O in the cytosol. heme oxygenase (decyclizing), encoded by CBJ29262.1.

heme a biosynthesis
- (2E,6E)-farnesyl diphosphate + H2O + ferroheme b → ferroheme o + diphosphate in the cytosol. heme o biosynthesis, encoded by CBN73843.1.

L-histidine degradation I
- L-histidine → ammonium + urocanate in the cytosol. L-Histidine ammonia-lyase, encoded by CBJ27242.1.

L-histidine degradation II
- L-histidine → ammonium + urocanate in the cytosol. L-Histidine ammonia-lyase, encoded by CBJ27242.1.

L-histidine degradation VI
- L-histidine → ammonium + urocanate in the cytosol. L-Histidine ammonia-lyase, encoded by CBJ27242.1.

histamine biosynthesis
- H+ + L-histidine → CO2 + histamine in the cytosol. histidine decarboxylase, encoded by (CBJ48808.1) or (CBJ48808.1) or (CBJ48808.1) or (CBJ48808.1) or (CBJ48808.1) or (CBJ48808.1) or (CBJ48808.1).

acyl carrier protein activation
- CoA + an apo-[acyl-carrier protein] → adenosine 3',5'-bisphosphate + a holo-[acyl-carrier protein] + H+ in the cytosol. holo-[acyl-carrier-protein] synthase, encoded by (CBN77698.1) or (CBJ49162.1).

acyl carrier protein metabolism
- CoA + an apo-[acyl-carrier protein] → adenosine 3',5'-bisphosphate + a holo-[acyl-carrier protein] + H+ in the cytosol. holo-[acyl-carrier-protein] synthase, encoded by (CBN77698.1) or (CBJ49162.1).

L-lysine biosynthesis IV
- (1R,2S)-homoisocitrate ⇌ cis-homoaconitate + H2O in the cytosol. Homoisocitrate hydro-lyase, encoded by CBJ27408.1.

coenzyme B biosynthesis
- (1R,2S)-homoisocitrate ⇌ cis-homoaconitate + H2O in the cytosol. Homoisocitrate hydro-lyase, encoded by CBJ27408.1.

L-lysine biosynthesis V
- (1R,2S)-homoisocitrate ⇌ cis-homoaconitate + H2O in the cytosol. Homoisocitrate hydro-lyase, encoded by CBJ27408.1.

L-methionine biosynthesis III
- 5-methyltetrahydropteroyl tri-L-glutamate + L-homocysteine ⇌ tetrahydropteroyl tri-L-glutamate + L-methionine in the cytosol. cobalamin-independent homocysteine transmethylase, encoded by (CBN73953.1) or (CBJ31736.1).
- L-homocysteine + a 5-methyltetrahydrofolate → L-methionine + a tetrahydrofolate in the cytosol. methionine synthase, encoded by CBJ31736.1.

hydrogen sulfide biosynthesis II (mammalian)
- L-homocysteine + H2O → hydrogen sulfide + 2-oxobutanoate + ammonium in the cytosol. L-Homocysteine hydrogen-sulfide-lyase (deaminating), encoded by CBN75996.1.
- H2O + L-cysteine → ammonium + pyruvate + hydrogen sulfide in the cytosol. cystathionine gamma-lyase, encoded by (CBJ48545.1) or (CBN75996.1).

L-threonine biosynthesis
- L-homoserine + ATP → H+ + O-phospho-L-homoserine + ADP in the cytosol. homoserine kinase, encoded by CBN80140.1.
- H2O + O-phospho-L-homoserine → phosphate + L-threonine in the cytosol. threonine synthase, encoded by CBN76262.1.

hydrogen production III
- H2 + 2 an oxidized ferredoxin [iron-sulfur] cluster ⇌ 2 H+ + 2 a reduced ferredoxin [iron-sulfur] cluster in the cytosol. H2 oxidizing hydrogenase, encoded by (CBJ27330.1) or (CBJ26553.1) or (CBJ26553.1 and CBN74086.1).

hydrogen production VIII
- H2 + 2 an oxidized ferredoxin [iron-sulfur] cluster ⇌ 2 H+ + 2 a reduced ferredoxin [iron-sulfur] cluster in the cytosol. H2 oxidizing hydrogenase, encoded by (CBJ27330.1) or (CBJ26553.1) or (CBJ26553.1 and CBN74086.1).

hydrogen production VI
- H2 + 2 an oxidized ferredoxin [iron-sulfur] cluster ⇌ 2 H+ + 2 a reduced ferredoxin [iron-sulfur] cluster in the cytosol. H2 oxidizing hydrogenase, encoded by (CBJ27330.1) or (CBJ26553.1) or (CBJ26553.1 and CBN74086.1).

L-glutamate degradation VII (to butanoate)
- H2 + 2 an oxidized ferredoxin [iron-sulfur] cluster ⇌ 2 H+ + 2 a reduced ferredoxin [iron-sulfur] cluster in the cytosol. H2 oxidizing hydrogenase, encoded by (CBJ27330.1) or (CBJ26553.1) or (CBJ26553.1 and CBN74086.1).
- pyruvate + CoA + 2 an oxidized ferredoxin [iron-sulfur] cluster ⇌ acetyl-CoA + CO2 + 2 a reduced ferredoxin [iron-sulfur] cluster + H+ in the cytosol. pyruvate oxidoreductase, encoded by (CBN78566.1) or (CBN80033.1) or (CBJ28110.1).

mevalonate degradation
- (S)-3-hydroxy-3-methylglutaryl-CoA → acetoacetate + acetyl-CoA in the cytosol. hydroxymethylglutaryl-CoA lyase, encoded by CBN77431.1.

ferrichrome A biosynthesis
- acetoacetyl-CoA + acetyl-CoA + H2O ⇌ H+ + CoA + (S)-3-hydroxy-3-methylglutaryl-CoA in the cytosol. hydroxymethyl glutaryl-CoA synthase, encoded by (CBN80242.1) or (CBJ32396.1).

indole degradation to anthranil and anthranilate
- oxygen + indole → 2-formylaminobenzaldehyde in the cytosol. Indole:oxygen 2,3-oxidoreductase (decyclizing), encoded by CBN76840.1.

3,6-anhydro-alpha-L-galactopyranose degradation
- 2-dehydro-3-deoxy-D-gluconate 6-phosphate → D-glyceraldehyde 3-phosphate + pyruvate in the cytosol. 2-dehydro-3-deoxy-D-gluconate-6-phosphate, encoded by CBN76672.1.

Entner-Doudoroff shunt
- D-gluconate 6-phosphate → 2-dehydro-3-deoxy-D-gluconate 6-phosphate + H2O in the cytosol. 6-Phospho-D-gluconate hydro-lyase, encoded by CBJ26240.1.
- 2-dehydro-3-deoxy-D-gluconate 6-phosphate → D-glyceraldehyde 3-phosphate + pyruvate in the cytosol. 2-dehydro-3-deoxy-D-gluconate-6-phosphate, encoded by CBN76672.1.

D-fructuronate degradation
- 2-dehydro-3-deoxy-D-gluconate 6-phosphate → D-glyceraldehyde 3-phosphate + pyruvate in the cytosol. 2-dehydro-3-deoxy-D-gluconate-6-phosphate, encoded by CBN76672.1.

D-galacturonate degradation I
- 2-dehydro-3-deoxy-D-gluconate 6-phosphate → D-glyceraldehyde 3-phosphate + pyruvate in the cytosol. 2-dehydro-3-deoxy-D-gluconate-6-phosphate, encoded by CBN76672.1.

D-glucosaminate degradation
- 2-dehydro-3-deoxy-D-gluconate 6-phosphate → D-glyceraldehyde 3-phosphate + pyruvate in the cytosol. 2-dehydro-3-deoxy-D-gluconate-6-phosphate, encoded by CBN76672.1.

4-deoxy-L-threo-hex-4-enopyranuronate degradation
- 2-dehydro-3-deoxy-D-gluconate 6-phosphate → D-glyceraldehyde 3-phosphate + pyruvate in the cytosol. 2-dehydro-3-deoxy-D-gluconate-6-phosphate, encoded by CBN76672.1.